iSF_1195 (pascalaldo/bigg_models_data): Alanine and Aspartate Metabolism
Organism: an organism or community that the file does not name
10 reactions and 13 genes.

1. alanine racemase (ALAR), EC 5.1.1.1
   L-Alanine <=> D-Alanine  (cytosol)
   Genes: SF1179 or SF4152

2. D-Amino acid dehydrogenase (DAAD), EC 1.4.99.1
   H2O + D-Alanine + FAD => Pyruvate + Ammonium + FADH2  (cytosol)
   Genes: SF1178

3. L-alanine transaminase (ALATA_L), EC 2.6.1.2
   L-Alanine + 2-Oxoglutarate <=> Pyruvate + L-Glutamate  (cytosol)
   Genes: SF2366 or SF2445

4. aspartate transaminase (ASPTA), EC 2.6.1.1
   2-Oxoglutarate + L-Aspartate <=> Oxaloacetate + L-Glutamate  (cytosol)
   Genes: SF0925

5. L-asparaginase (ASNNpp), EC 3.5.1.1, 3.5.1.38, 3.5.5.4
   H2O + L-Asparagine => Ammonium + L-Aspartate  (periplasm)
   Genes: SF2954

6. Valine pyruvate aminotransferase (VPAMT)
   3-Methyl-2-oxobutanoate + L-Alanine => Pyruvate + L-Valine  (cytosol)
   Genes: SF3616

7. L-asparaginase (ASNN), EC 3.5.1.1, 3.5.1.38, 3.5.5.4
   H2O + L-Asparagine => L-Aspartate + Ammonium  (cytosol)
   Genes: SF1456 or SF0778

8. asparagine synthase (glutamine-hydrolysing) (ASNS1), EC 6.3.5.4
   L-Aspartate + ATP + L-Glutamine + H2O => L-Asparagine + H+ + Diphosphate + L-Glutamate + AMP  (cytosol)
   Genes: SF0619

9. asparagine synthetase (ASNS2), EC 6.3.1.1, 6.3.5.4
   L-Aspartate + Ammonium + ATP => H+ + Diphosphate + L-Asparagine + AMP  (cytosol)
   Genes: SF3824

10. L-aspartase (ASPT), EC 4.3.1.1
   L-Aspartate => Fumarate + Ammonium  (cytosol)
   Genes: SF4293